AGORA2 Acinetobacter baumannii AA 014, a genome-scale metabolic model of Acinetobacter baumannii AA 014: subsystems with one or two reactions

Polycyclic aromatic hydrocarbon degradation
- 1-Hydroxy-2-naphthoate + 2 H+ + NADH + O2 -> 1,2-Naphthalenediol + CO2 + H2O + NAD+ in the cytosol. Salicylate hydroxylase (EC 1.14.13.1), encoded by ACINAA014_RS22190 or ACINAA014_RS13410.
- H+ + NADH + O2 + Salicylic acid, o-Hydroxybenzoic acid -> Catechol + CO2 + H2O + NAD+ in the cytosol. salicylate,NADH:oxygen oxidoreductase (1-hydroxylating, decarboxylating) (EC 1.14.13.1), encoded by ACINAA014_RS22190 or ACINAA014_RS13410.

Carbon fixation pathways in prokaryotes
- 3-hydroxypropanoyl-CoA(4-) <-> H2O + acryloyl-CoA(4-) in the cytosol. 3-Hydroxypropionyl-CoA hydro-lyase, encoded by ACINAA014_RS17795 or ACINAA014_RS14435 or ACINAA014_RS17020 or ACINAA014_RS05625 or ACINAA014_RS15955 or ACINAA014_RS21910.

Aminobenzoate degradation
- 4-nitrophenyl phosphate(2-) + H2O -> H+ + phosphate + 4-Hydroxynitrobenzene, p-Nitrophenol in the cytosol. 4-Nitrophenyl phosphate phosphohydrolase (EC 3.1.3.1, 3.1.3.2, 3.1.3.41), encoded by ACINAA014_RS05190.

Phosphonate and phosphinate metabolism
- (2-Aminoethyl)phosphonate + Pyruvate -> L-alanine + Phosphonoacetaldehyde in the cytosol. 2 aminoethylphosphonate pyruvate transaminase (EC 2.6.1.37), encoded by ACINAA014_RS22340.

Nucleotide sugar metabolism
- dTTP + D-Glucose 1-phosphate + H+ -> dTDP-glucose(2-) + Diphosphate in the cytosol. Glucose-1-Phosphate Thymidylyltransferase (EC 2.7.7.24), no gene assigned.
- dTDP-glucose(2-) -> dTDP-4-dehydro-6-deoxy-alpha-D-glucose(2-) + H2O in the cytosol. DTDPglucose 4, 6-Dehydratase (EC 4.2.1.46), no gene assigned.

Galactose metabolism
- D-Glucose 1-phosphate + H+ + UTP <-> Diphosphate + UDPglucose in the cytosol. UTP-Glucose-1-Phosphate Uridylyltransferase (EC 2.7.7.9), encoded by ACINAA014_RS18010.
- UDPglucose <-> UDP-D-galactose(2-) in the cytosol. UDPglucose 4-Epimerase (EC 5.1.3.2), encoded by ACINAA014_RS17995 or ACINAA014_RS18895.

tRNA Charging
- L-Glutamyl-tRNA(Glu) + H+ + NADPH -> L-Glutamate 1-semialdehyde + NADP+ + tRNA (Glu) in the cytosol. glutamyl-tRNA reductase (EC 1.2.1.70), encoded by ACINAA014_RS08175.
- ATP + L-glutamate + tRNA (Glu) -> AMP + L-Glutamyl-tRNA(Glu) + Diphosphate in the cytosol. Glutamyl-tRNA synthetase (EC 6.1.1.17), encoded by ACINAA014_RS12670.

Miscellaneous
- CO2 + H2O <-> H+ + Bicarbonate in the cytosol. Carboxylic Acid Dissociation (EC 4.2.1.1), encoded by ACINAA014_RS16805 or ACINAA014_RS12765.

Biosynthesis of siderophore group nonribosomal peptides
- H2O + Isochorismate -> 2,3-Dihydro-2,3-dihydroxybenzoate + Pyruvate in the cytosol. isochorismatase (EC 3.3.2.1), encoded by ACINAA014_RS13175.

Transport, extracellular
- H+ + Indolepyruvate <-> CO2 + indol-3-ylacetaldehyde in the cytosol. Indole-3-pyruvate decarboxylase (EC 4.1.1.43, 4.1.1.74), encoded by ACINAA014_RS21285.

Aminophosphonate metabolism
- H2O + Phosphonoacetaldehyde -> Acetaldehyde + phosphate in the cytosol. phosphonoacetaldehyde hydrolase (EC 3.11.1.1), encoded by ACINAA014_RS15980.

Oxidative phosphorylation
- H2O + Diphosphate -> H+ + 2 phosphate in the cytosol. Inorganic Diphosphatase (EC 3.6.1.1), encoded by ACINAA014_RS08450.

Starch and sucrose metabolism
- D-Glucose 6-phosphate + UDPglucose -> H+ + alpha,alpha-Trehalose 6-phosphate + UDP in the cytosol. alpha,alpha-trehalose-phosphate synthase (UDP-forming) (EC 2.4.1.15), encoded by ACINAA014_RS08010.
- H2O + alpha,alpha-Trehalose 6-phosphate -> phosphate + Trehalose in the cytosol. trehalose-phosphatase (EC 3.1.3.12), encoded by ACINAA014_RS08015.